One subsystem of PlantCoreMetabolism v1.3.0 (cropsinsilico/tissue-specific-FBA-models), a genome-scale metabolic model of an organism or community that the file does not name: 18 reactions and 128 genes.

reaction | equation | compartment | EC | gene rule | PMID
3PGAREARR-RXN:Phosphoglycerate mutase | 3-Phosphoglycerate <-> 2-PG | plastid | 5.4.2.1 | Glyma.18G279400 or Glyma.18G219100 or Glyma.09G270500 | -
2PGADEHYDRAT-RXN:Phosphopyruvate hydratase | 2-PG <-> PHOSPHO-ENOL-PYRUVATE + H2O | plastid | 4.2.1.11 | Glyma.09G153900 or Glyma.04G157000 or Glyma.15G207600 or Glyma.19G068500 or Glyma.06G208200 or Glyma.14G009600 or Glyma.15G235300 or Glyma.19G190900 or Glyma.03G190500 or Glyma.16G204600 or Glyma.04G173400 or Glyma.02G304200 or Glyma.04G144300 | -
PEPDEPHOS-RXN:Pyruvate kinase | 0.9 H+ + 0.8 ADP + PHOSPHO-ENOL-PYRUVATE + 0.2 aADP -> 0.1 aATP + 0.9 ATP + Pyruvate | plastid | 2.7.1.40 | Glyma.10G201100 or Glyma.20G164500 or Glyma.19G190100 or Glyma.20G136200 or Glyma.16G152300 or Glyma.20G211200 or Glyma.08G226500 or Glyma.11G041900 or Glyma.05G095000 or Glyma.19G000700 or Glyma.10G141600 or Glyma.20G189300 or Glyma.20G024800 or Glyma.12G072800 or Glyma.16G173100 or Glyma.13G149800 or Glyma.02G165000 or Glyma.02G071100 or Glyma.10G178900 or Glyma.02G071000 or Glyma.10G227800 or Glyma.01G200200 or Glyma.03G189700 or Glyma.05G098000 or Glyma.09G126300 or Glyma.10G255100 or Glyma.02G165300 or Glyma.05G000700 or Glyma.13G061000 or Glyma.10G065000 or Glyma.07G224800 | -
PHOSGLYPHOS-RXN:Phosphoglycerate kinase | 3-Phosphoglycerate + 0.9 ATP + 0.1 aATP + 0.1 H+ <-> 0.2 aADP + 0.8 ADP + 1,3-Bisphospho-D-glycerate | plastid | 2.7.2.3 | Glyma.08G165500 or Glyma.15G262100 or Glyma.13G045400 or Glyma.08G165400 or Glyma.15G261900 or Glyma.19G049700 | -
GAPOXNPHOSPHN-RXN:Glyceraldehyde 3-phosphate dehydrogenase (phosphorylating) | Pi + NAD + Glyceraldehyde3-phosphate <-> 1,3-Bisphospho-D-glycerate + H+ + NADH | plastid | 1.2.1.12 | Glyma.04G015900 or Glyma.05G073100 or Glyma.04G193400 or Glyma.03G092700 or Glyma.16G044900 or Glyma.06G015900 or Glyma.18G009700 or Glyma.06G172700 or Glyma.11G247600 or Glyma.16G150200 or Glyma.06G172600 or Glyma.19G078300 or Glyma.16G081400 or Glyma.19G106800 or Glyma.09G099700 or Glyma.04G193500 | -
6PFRUCTPHOS-RXN:NIL | FRUCTOSE-6P + 0.1 aATP + 0.9 ATP -> 0.9 H+ + 0.8 ADP + FRUCTOSE-16-DIPHOSPHATE + 0.2 aADP | plastid | 2.7.1.11 | Glyma.11G108900 or Glyma.07G269500 or Glyma.08G031700 or Glyma.07G126400 or Glyma.04G030600 or Glyma.09G161200 or Glyma.08G280700 or Glyma.08G199800 or Glyma.10G194300 or Glyma.05G224900 or Glyma.15G020900 or Glyma.04G086900 or Glyma.06G243200 or Glyma.01G024800 or Glyma.14G073100 or Glyma.20G195700 or Glyma.13G353400 or Glyma.02G040300 or Glyma.06G088600 or Glyma.01G005400 or Glyma.18G145500 or Glyma.12G016500 or Glyma.07G014300 | -
F16ALDOLASE-RXN:Fructose-bisphosphate aldolase | FRUCTOSE-16-DIPHOSPHATE <-> Glyceraldehyde3-phosphate + DIHYDROXY-ACETONE-PHOSPHATE | plastid | 4.1.2.13 | Glyma.11G111100 or Glyma.14G010900 or Glyma.04G008300 or Glyma.13G151800 or Glyma.12G153000 or Glyma.10G268500 or Glyma.03G191500 or Glyma.10G066700 or Glyma.11G111400 or Glyma.02G303000 or Glyma.14G189400 or Glyma.12G037400 or Glyma.02G222400 or Glyma.07G103000 or Glyma.20G122500 | -
TRIOSEPISOMERIZATION-RXN:Triosephosphate isomerase | Glyceraldehyde3-phosphate <-> DIHYDROXY-ACETONE-PHOSPHATE | plastid | 5.3.1.1 | Glyma.15G038100 or Glyma.13G336200 or Glyma.13G146200 or Glyma.03G185800 or Glyma.10G059500 or Glyma.19G186000 | -
2.7.1.90-RXN:Diphosphate--fructose-6-phosphate 1-phosphotransferase | 0.65 PPi + FRUCTOSE-6P + 0.35 aPPI <-> 0.7 Pi + FRUCTOSE-16-DIPHOSPHATE + 0.3 aPi + 1.05 H+ | cytoplasm | 2.7.1.90 | Glyma.18G135100 or Glyma.09G007900 or Glyma.07G160500 or Glyma.17G010100 or Glyma.02G170100 or Glyma.02G169400 or Glyma.14G096300 or Glyma.15G112300 or Glyma.10G128200 or Glyma.07G263800 or Glyma.20G007400 or Glyma.12G132900 | -
F16ALDOLASE-RXN:Fructose-bisphosphate aldolase | FRUCTOSE-16-DIPHOSPHATE <-> Glyceraldehyde3-phosphate + DIHYDROXY-ACETONE-PHOSPHATE | cytoplasm | 4.1.2.13 | Glyma.11G111100 or Glyma.14G010900 or Glyma.04G008300 or Glyma.13G151800 or Glyma.12G153000 or Glyma.10G268500 or Glyma.03G191500 or Glyma.10G066700 or Glyma.11G111400 or Glyma.02G303000 or Glyma.14G189400 or Glyma.12G037400 or Glyma.02G222400 or Glyma.07G103000 or Glyma.20G122500 | -
TRIOSEPISOMERIZATION-RXN:Triosephosphate isomerase | Glyceraldehyde3-phosphate <-> DIHYDROXY-ACETONE-PHOSPHATE | cytoplasm | 5.3.1.1 | Glyma.15G038100 or Glyma.13G336200 or Glyma.13G146200 or Glyma.03G185800 or Glyma.10G059500 or Glyma.19G186000 | -
GAPOXNPHOSPHN-RXN:Glyceraldehyde 3-phosphate dehydrogenase (phosphorylating) | Glyceraldehyde3-phosphate + 0.3 aPi + 0.7 Pi + NAD <-> 1,3-Bisphospho-D-glycerate + 1.3 H+ + NADH | cytoplasm | 1.2.1.12 | Glyma.04G015900 or Glyma.05G073100 or Glyma.04G193400 or Glyma.03G092700 or Glyma.16G044900 or Glyma.06G015900 or Glyma.18G009700 or Glyma.06G172700 or Glyma.11G247600 or Glyma.16G150200 or Glyma.06G172600 or Glyma.19G078300 or Glyma.16G081400 or Glyma.19G106800 or Glyma.09G099700 or Glyma.04G193500 | -
PHOSGLYPHOS-RXN:Phosphoglycerate kinase | 0.65 ATP + 0.15 H+ + 3-Phosphoglycerate + 0.35 aATP <-> 0.5 ADP + 1,3-Bisphospho-D-glycerate + 0.5 aADP | cytoplasm | 2.7.2.3 | Glyma.08G165500 or Glyma.15G262100 or Glyma.13G045400 or Glyma.08G165400 or Glyma.15G261900 or Glyma.19G049700 | -
PEPDEPHOS-RXN:Pyruvate kinase | 0.5 aADP + 0.5 ADP + 0.85 H+ + PHOSPHO-ENOL-PYRUVATE -> Pyruvate + 0.65 ATP + 0.35 aATP | cytoplasm | 2.7.1.40 | Glyma.10G201100 or Glyma.20G164500 or Glyma.19G190100 or Glyma.20G136200 or Glyma.16G152300 or Glyma.20G211200 or Glyma.08G226500 or Glyma.11G041900 or Glyma.05G095000 or Glyma.19G000700 or Glyma.10G141600 or Glyma.20G189300 or Glyma.20G024800 or Glyma.12G072800 or Glyma.16G173100 or Glyma.13G149800 or Glyma.02G165000 or Glyma.02G071100 or Glyma.10G178900 or Glyma.02G071000 or Glyma.10G227800 or Glyma.01G200200 or Glyma.03G189700 or Glyma.05G098000 or Glyma.09G126300 or Glyma.10G255100 or Glyma.02G165300 or Glyma.05G000700 or Glyma.13G061000 or Glyma.10G065000 or Glyma.07G224800 | -
6PFRUCTPHOS-RXN:NIL | 0.35 aATP + 0.65 ATP + FRUCTOSE-6P -> 0.5 ADP + FRUCTOSE-16-DIPHOSPHATE + 0.85 H+ + 0.5 aADP | cytoplasm | 2.7.1.11 | Glyma.11G108900 or Glyma.07G269500 or Glyma.08G031700 or Glyma.07G126400 or Glyma.04G030600 or Glyma.09G161200 or Glyma.08G280700 or Glyma.08G199800 or Glyma.10G194300 or Glyma.05G224900 or Glyma.15G020900 or Glyma.04G086900 or Glyma.06G243200 or Glyma.01G024800 or Glyma.14G073100 or Glyma.20G195700 or Glyma.13G353400 or Glyma.02G040300 or Glyma.06G088600 or Glyma.01G005400 or Glyma.18G145500 or Glyma.12G016500 or Glyma.07G014300 | -
1.2.1.9-RXN:Glyceraldehyde-3-phosphate dehydrogenase (NADP+) | NADP + Glyceraldehyde3-phosphate + H2O -> 3-Phosphoglycerate + NADPH + 2 H+ | cytoplasm | 1.2.1.9 | Glyma.02G202500 or Glyma.17G218200 or Glyma.17G075300 | -
3PGAREARR-RXN:Phosphoglycerate mutase | 3-Phosphoglycerate <-> 2-PG | cytoplasm | 5.4.2.1 | Glyma.18G279400 or Glyma.18G219100 or Glyma.09G270500 | -
2PGADEHYDRAT-RXN:Phosphopyruvate hydratase | 2-PG <-> H2O + PHOSPHO-ENOL-PYRUVATE | cytoplasm | 4.2.1.11 | Glyma.09G153900 or Glyma.04G157000 or Glyma.15G207600 or Glyma.19G068500 or Glyma.06G208200 or Glyma.14G009600 or Glyma.15G235300 or Glyma.19G190900 or Glyma.03G190500 or Glyma.16G204600 or Glyma.04G173400 or Glyma.02G304200 or Glyma.04G144300 | -

Subsystem: glycolysisIV(plantcytosol)